BY (cumbof/muODE): mycobacterial sulfolipid biosynthesis
Organism: an organism or community that the file does not name
6 reactions and 2 genes.

1. Dodecanoyl-[acyl-carrier-protein] hydrolase, EC 3.1.2.21
   H2O + Dodecanoyl-ACP → H+ + ACP + ddca  (cytosol)
   Genes: CM170637_1_2975 or CM170637_1_4089

2. fatty-acyl-ACP hydrolase, EC 3.1.2.14
   H2O + Decanoyl-ACP → H+ + ACP + Decanoate  (cytosol)

3. fatty-acyl-ACP hydrolase, EC 3.1.2.14
   H2O + Myristoyl-ACP → H+ + ACP + Myristic acid  (cytosol)

4. fatty-acyl-ACP hydrolase, EC 3.1.2.14
   H2O + Octanoyl-ACP → H+ + ACP + octanoate  (cytosol)

5. fatty-acyl-ACP hydrolase, EC 3.1.2.14
   H2O + Octadecanoyl-ACP → H+ + ACP + ocdca  (cytosol)

6. RXN-9548, EC 3.1.2.14
   H2O + Stearoyl-[acyl-carrier protein] → H+ + ACP + ocdca  (cytosol)